Path2Models BMID000000142795: Zeatin biosynthesis
Organism: Candidatus Kinetoplastibacterium crithidii TCC036E
1 reaction and 1 gene.
The model assigns no subsystems; reactions are grouped by the KEGG pathway of their KEGG reaction, so a group may be only a fragment of its pathway. Arrows are two-way because the pipeline did not curate directions.

- Dimethylallyl diphosphate + polynucleotide <-> diphosphate(3-) + tRNA containing 6-isopentenyladenosine in the intracellular. delta2-isopentenyl-diphosphate:tRNA isopentenyltransferase (EC 2.5.1.75, 2.5.1.8), encoded by CDEE_0875.